L-methionine degradation II in an organism or community that the file does not name
Subsystem of 382_genome (pavan-kumar-s/community_modelling), a genome-scale metabolic model of an organism or community that the file does not name. It holds 4 reactions and 1 gene.

- H2O + L-Methionine → NH3 + 2-Oxobutyrate + MTTL in the cytosol. L-methionine methanethiol-lyase (deaminating;2-oxobutanoate-forming) (EC 4.4.1.11), encoded by NODE_1_2706563_2707720. KEGG R00654; MetaNetX MNXR101474.
- H2O + Selenomethionine ⇌ NH3 + 2-Oxobutyrate + Methaneselenol in the cytosol. Selenomethionine methanethiol-lyase (deaminating) (EC 4.4.1.1, 4.2.1.15), encoded by NODE_1_2706563_2707720. KEGG R04770; MetaNetX MNXR109104.
- L-Methionine ⇌ MTTL + 2-Aminobut-2-enoate in the cytosol. L-methionine methanethiol-lyase (EC 4.4.1.11), encoded by NODE_1_2706563_2707720. KEGG R08635; MetaNetX MNXR112155.
- H2O + 2-Aminobut-2-enoate → NH3 + 2-Oxobutyrate in the cytosol. 2-Aminobut-2-enoate aminohydrolase (spontaneous) (EC 4.4.1.1, 4.2.1.15), encoded by NODE_1_2706563_2707720. KEGG R08637; MetaNetX MNXR112157.